filtered-Reactions.tbl (DriesClose/Validation-PaRMMoSaHN), a genome-scale metabolic model of an organism or community that the file does not name: subsystems with one or two reactions (part 3 of 3)

retinoate biosynthesis I
- NAD + Retinol <=> H+ + NADH + Retinal in the cytosol. Retinol:NAD+ oxidoreductase (EC 1.1.1.1), encoded by NOEMGP_11310 or NOEMGP_12045 or NOEMGP_12995.

L-lysine degradation XI (mammalian)
- H2O + NAD + Saccharopine <=> H+ + L-Glutamate + NADH + 2-Aminoadipate 6-semialdehyde in the cytosol. N6-(L-1,3-Dicarboxypropyl)-L-lysine:NAD+ oxidoreductase (EC 1.5.1.9), encoded by NOEMGP_05760.

DIBOA-glucoside biosynthesis
- Indoleglycerol phosphate <=> indol + Glyceraldehyde3-phosphate in the cytosol. (1S,2R)-1-C-(indol-3-yl)glycerol 3-phosphate D-glyceraldehyde-3-phosphate-lyase (EC 4.2.1.20), encoded by NOEMGP_16600 and (NOEMGP_16605 or NOEMGP_17630).

glycerol degradation III
- H+ + NADH + Propanal <=> NAD + Optal in the cytosol. Propane-1,3-diol:NAD+ 1-oxidoreductase (EC 1.1.1.1), encoded by NOEMGP_11310 or NOEMGP_12045 or NOEMGP_12995 or NOEMGP_14250 or NOEMGP_14885.
- NAD + 1,3-Propanediol <=> H+ + NADH + 3-Hydroxypropanal in the cytosol. propane-1,3-diol:NAD+ 1-oxidoreductase (EC 1.1.1.202), encoded by NOEMGP_11310 or NOEMGP_12045 or NOEMGP_12995 or NOEMGP_14250 or NOEMGP_14885.

D-xylose degradation III
- D-Xylonate => H2O + 2-Dehydro-3-deoxy-D-xylonate in the cytosol. D-Xylonate hydro-lyase (EC 4.2.1.82), encoded by NOEMGP_08400 or NOEMGP_12845.

D-xylose degradation V
- D-Xylonate => H2O + 2-Dehydro-3-deoxy-D-xylonate in the cytosol. D-Xylonate hydro-lyase (EC 4.2.1.82), encoded by NOEMGP_08400 or NOEMGP_12845.

D-xylose degradation VI
- D-Xylonate => H2O + 2-Dehydro-3-deoxy-D-xylonate in the cytosol. D-Xylonate hydro-lyase (EC 4.2.1.82), encoded by NOEMGP_08400 or NOEMGP_12845.

sphingosine and sphingosine-1-phosphate metabolism
- H+ + NADPH + 2-trans-Hexadecenal => NADP + Hexadecanal in the cytosol. hexadecanal:NADP+ delta2-oxidoreductase (EC 1.3.1.27), encoded by NOEMGP_02930.

L-arabinose degradation III
- L-Arabinonate => H2O + 2-Dehydro-3-deoxy-L-pentonate in the cytosol. L-Arabinonate hydro-lyase (EC 4.2.1.25), encoded by NOEMGP_08400 or NOEMGP_12845.

L-arabinose degradation V
- L-Arabinonate => H2O + 2-Dehydro-3-deoxy-L-pentonate in the cytosol. L-Arabinonate hydro-lyase (EC 4.2.1.25), encoded by NOEMGP_08400 or NOEMGP_12845.

dTDP-D-beta-fucofuranose biosynthesis
- dTDPglucose => H2O + dTDP-4-oxo-6-deoxy-D-glucose in the cytosol. dTDPglucose 4,6-hydro-lyase (EC 4.2.1.46), encoded by NOEMGP_04105 or NOEMGP_10775.

dTDP-3-acetamido-alpha-D-fucose biosynthesis
- dTDPglucose => H2O + dTDP-4-oxo-6-deoxy-D-glucose in the cytosol. dTDPglucose 4,6-hydro-lyase (EC 4.2.1.46), encoded by NOEMGP_04105 or NOEMGP_10775.

dTDP-D-ravidosamine and dTDP-4-acetyl-D-ravidosamine biosynthesis
- dTDPglucose => H2O + dTDP-4-oxo-6-deoxy-D-glucose in the cytosol. dTDPglucose 4,6-hydro-lyase (EC 4.2.1.46), encoded by NOEMGP_04105 or NOEMGP_10775.

dTDP-D-forosamine biosynthesis
- dTDPglucose => H2O + dTDP-4-oxo-6-deoxy-D-glucose in the cytosol. dTDPglucose 4,6-hydro-lyase (EC 4.2.1.46), encoded by NOEMGP_04105 or NOEMGP_10775.

dTDP-D-olivose, dTDP-D-oliose and dTDP-D-mycarose biosynthesis
- dTDPglucose => H2O + dTDP-4-oxo-6-deoxy-D-glucose in the cytosol. dTDPglucose 4,6-hydro-lyase (EC 4.2.1.46), encoded by NOEMGP_04105 or NOEMGP_10775.

dTDP-L-olivose biosynthesis
- dTDPglucose => H2O + dTDP-4-oxo-6-deoxy-D-glucose in the cytosol. dTDPglucose 4,6-hydro-lyase (EC 4.2.1.46), encoded by NOEMGP_04105 or NOEMGP_10775.

dTDP-L-mycarose biosynthesis
- dTDPglucose => H2O + dTDP-4-oxo-6-deoxy-D-glucose in the cytosol. dTDPglucose 4,6-hydro-lyase (EC 4.2.1.46), encoded by NOEMGP_04105 or NOEMGP_10775.

dTDP-L-megosamine biosynthesis
- dTDPglucose => H2O + dTDP-4-oxo-6-deoxy-D-glucose in the cytosol. dTDPglucose 4,6-hydro-lyase (EC 4.2.1.46), encoded by NOEMGP_04105 or NOEMGP_10775.

dTDP-4-O-demethyl-beta-L-noviose biosynthesis
- dTDPglucose => H2O + dTDP-4-oxo-6-deoxy-D-glucose in the cytosol. dTDPglucose 4,6-hydro-lyase (EC 4.2.1.46), encoded by NOEMGP_04105 or NOEMGP_10775.

dTDP-N-acetylthomosamine biosynthesis
- dTDPglucose => H2O + dTDP-4-oxo-6-deoxy-D-glucose in the cytosol. dTDPglucose 4,6-hydro-lyase (EC 4.2.1.46), encoded by NOEMGP_04105 or NOEMGP_10775.

dTDP-3-acetamido-3,6-dideoxy-alpha-D-glucose biosynthesis
- dTDPglucose => H2O + dTDP-4-oxo-6-deoxy-D-glucose in the cytosol. dTDPglucose 4,6-hydro-lyase (EC 4.2.1.46), encoded by NOEMGP_04105 or NOEMGP_10775.

dTDP-6-deoxy-alpha-D-allose biosynthesis
- dTDPglucose => H2O + dTDP-4-oxo-6-deoxy-D-glucose in the cytosol. dTDPglucose 4,6-hydro-lyase (EC 4.2.1.46), encoded by NOEMGP_04105 or NOEMGP_10775.

dTDP-alpha-D-mycaminose biosynthesis
- dTDPglucose => H2O + dTDP-4-oxo-6-deoxy-D-glucose in the cytosol. dTDPglucose 4,6-hydro-lyase (EC 4.2.1.46), encoded by NOEMGP_04105 or NOEMGP_10775.

dTDP-beta-L-4-epi-vancosamine biosynthesis
- dTDPglucose => H2O + dTDP-4-oxo-6-deoxy-D-glucose in the cytosol. dTDPglucose 4,6-hydro-lyase (EC 4.2.1.46), encoded by NOEMGP_04105 or NOEMGP_10775.

dTDP-beta-L-digitoxose biosynthesis
- dTDPglucose => H2O + dTDP-4-oxo-6-deoxy-D-glucose in the cytosol. dTDPglucose 4,6-hydro-lyase (EC 4.2.1.46), encoded by NOEMGP_04105 or NOEMGP_10775.

dTDP-L-daunosamine biosynthesis
- dTDPglucose => H2O + dTDP-4-oxo-6-deoxy-D-glucose in the cytosol. dTDPglucose 4,6-hydro-lyase (EC 4.2.1.46), encoded by NOEMGP_04105 or NOEMGP_10775.

dTDP-sibirosamine biosynthesis
- dTDPglucose => H2O + dTDP-4-oxo-6-deoxy-D-glucose in the cytosol. dTDPglucose 4,6-hydro-lyase (EC 4.2.1.46), encoded by NOEMGP_04105 or NOEMGP_10775.

phenylmercury acetate degradation
- H+ + NADPH + Hg2+ => NADP + Hg in the cytosol. Hg:NADP+ oxidoreductase (EC 1.16.1.1), encoded by NOEMGP_03850 or NOEMGP_05915.

D-galactonate degradation
- D-Galactonate => H2O + 2-Dehydro-3-deoxy-D-galactonate in the cytosol. D-Galactonate hydro-lyase (EC 4.2.1.140, 4.2.1.6), encoded by NOEMGP_08400 or NOEMGP_12845.

3-dehydroquinate biosynthesis I
- DAHP => Phosphate + 5-Dehydroquinate in the cytosol. 2-Dehydro-3-deoxy-D-arabino-heptonate 7-phosphate phosphate-lyase (cyclyzing) (EC 4.2.3.4, 4.6.1.3), encoded by NOEMGP_02425.

quinate degradation II
- 5-Dehydroquinate => H2O + 3-Dehydroshikimate in the cytosol. 3-Dehydroquinate hydro-lyase (EC 4.2.1.10), encoded by NOEMGP_01315 or NOEMGP_12990.

gallate biosynthesis
- 5-Dehydroquinate => H2O + 3-Dehydroshikimate in the cytosol. 3-Dehydroquinate hydro-lyase (EC 4.2.1.10), encoded by NOEMGP_01315 or NOEMGP_12990.

quinate degradation I
- 5-Dehydroquinate => H2O + 3-Dehydroshikimate in the cytosol. 3-Dehydroquinate hydro-lyase (EC 4.2.1.10), encoded by NOEMGP_01315 or NOEMGP_12990.

serotonin and melatonin biosynthesis
- S-Adenosyl-L-methionine + N-Acetylserotonin <=> H+ + S-Adenosyl-homocysteine + Melatonin in the cytosol. S-Adenosyl-L-homocysteine:N-acetylserotonin O-methyltransferase (EC 2.1.1.4), encoded by NOEMGP_08515.
- S-Adenosyl-L-methionine + 5-Hydroxyindoleacetate <=> H+ + S-Adenosyl-homocysteine + 5-Methoxyindoleacetate in the cytosol. S-Adenosyl-L-methionine:N-acetylserotonin O-methyltransferase (EC 2.1.1.4), encoded by NOEMGP_08515.

L-arginine degradation VIII (arginine oxidase pathway)
- H+ + 2-Oxo-5-guanidinopentanoate => CO2 + 4-Guanidinobutanal in the cytosol. 2-oxo-5-Guanidinopentanoate carboxy-lyase (EC 4.1.1.75), encoded by NOEMGP_08395 or NOEMGP_08555 or NOEMGP_13020 or NOEMGP_13055 or NOEMGP_20030.

L-arginine degradation IX (arginine:pyruvate transaminase pathway)
- Pyruvate + L-Arginine <=> L-Alanine + 2-Oxo-5-guanidinopentanoate in the cytosol. L-arginine:pyruvate aminotransferase (EC 2.6.1.84), encoded by NOEMGP_12130 or NOEMGP_17970 or NOEMGP_22015.
- H+ + 2-Oxo-5-guanidinopentanoate => CO2 + 4-Guanidinobutanal in the cytosol. 2-oxo-5-Guanidinopentanoate carboxy-lyase (EC 4.1.1.75), encoded by NOEMGP_08395 or NOEMGP_08555 or NOEMGP_13020 or NOEMGP_13055 or NOEMGP_20030.

L-arginine degradation XII
- H+ + 2-Oxo-5-guanidinopentanoate => CO2 + 4-Guanidinobutanal in the cytosol. 2-oxo-5-Guanidinopentanoate carboxy-lyase (EC 4.1.1.75), encoded by NOEMGP_08395 or NOEMGP_08555 or NOEMGP_13020 or NOEMGP_13055 or NOEMGP_20030.

biotin biosynthesis from 8-amino-7-oxononanoate I
- CO2 + ATP + 7-8-Diaminononanoate => 3 H+ + ADP + Phosphate + Dethiobiotin in the cytosol. 7,8-Diaminononanoate:carbon-dioxide cyclo-ligase (EC 6.3.3.3), encoded by NOEMGP_12195.
- 2 S-Adenosyl-L-methionine + Dethiobiotin + 2 Reducedferredoxin + S => 2 L-Methionine + BIOT + 2 5'-Deoxyadenosine + 2 Oxidizedferredoxin in the cytosol. Dethiobiotin:sulfur sulfurtransferase (EC 2.8.1.6), encoded by NOEMGP_12460.

biotin biosynthesis from 8-amino-7-oxononanoate II
- CO2 + ATP + 7-8-Diaminononanoate => 3 H+ + ADP + Phosphate + Dethiobiotin in the cytosol. 7,8-Diaminononanoate:carbon-dioxide cyclo-ligase (EC 6.3.3.3), encoded by NOEMGP_12195.
- 2 S-Adenosyl-L-methionine + Dethiobiotin + 2 Reducedferredoxin + S => 2 L-Methionine + BIOT + 2 5'-Deoxyadenosine + 2 Oxidizedferredoxin in the cytosol. Dethiobiotin:sulfur sulfurtransferase (EC 2.8.1.6), encoded by NOEMGP_12460.

biotin biosynthesis from 8-amino-7-oxononanoate III
- CO2 + ATP + 7-8-Diaminononanoate => 3 H+ + ADP + Phosphate + Dethiobiotin in the cytosol. 7,8-Diaminononanoate:carbon-dioxide cyclo-ligase (EC 6.3.3.3), encoded by NOEMGP_12195.
- 2 S-Adenosyl-L-methionine + Dethiobiotin + 2 Reducedferredoxin + S => 2 L-Methionine + BIOT + 2 5'-Deoxyadenosine + 2 Oxidizedferredoxin in the cytosol. Dethiobiotin:sulfur sulfurtransferase (EC 2.8.1.6), encoded by NOEMGP_12460.

N-acetyl-D-galactosamine degradation
- ATP + D-Tagatose 6-phosphate => H+ + ADP + D-Tagatose 1,6-biphosphate in the cytosol. ATP:D-tagatose-6-phosphate 1-phosphotransferase (EC 2.7.1.11), encoded by NOEMGP_07300 or NOEMGP_12630 or NOEMGP_18635.

D-galactosamine and N-acetyl-D-galactosamine degradation
- ATP + D-Tagatose 6-phosphate => H+ + ADP + D-Tagatose 1,6-biphosphate in the cytosol. ATP:D-tagatose-6-phosphate 1-phosphotransferase (EC 2.7.1.11), encoded by NOEMGP_07300 or NOEMGP_12630 or NOEMGP_18635.

galactitol degradation
- ATP + D-Tagatose 6-phosphate => H+ + ADP + D-Tagatose 1,6-biphosphate in the cytosol. ATP:D-tagatose-6-phosphate 1-phosphotransferase (EC 2.7.1.11), encoded by NOEMGP_07300 or NOEMGP_12630 or NOEMGP_18635.

lactose and galactose degradation I
- ATP + D-Tagatose 6-phosphate => H+ + ADP + D-Tagatose 1,6-biphosphate in the cytosol. ATP:D-tagatose-6-phosphate 1-phosphotransferase (EC 2.7.1.11), encoded by NOEMGP_07300 or NOEMGP_12630 or NOEMGP_18635.

D-arabinose degradation I
- ATP + L-Fuculose => H+ + ADP + L-Fuculose1-phosphate in the cytosol. ATP:L-fuculose 1-phosphotransferase (EC 2.7.1.51), encoded by NOEMGP_07850.

fucose degradation
- ATP + L-Fuculose => H+ + ADP + L-Fuculose1-phosphate in the cytosol. ATP:L-fuculose 1-phosphotransferase (EC 2.7.1.51), encoded by NOEMGP_07850.

phytate degradation I
- H2O + Phytate => H+ + Phosphate + Inositol 1,2,3,5,6-pentakisphosphate in the cytosol. myo-inositol-hexakisphosphate 4-phosphohydrolase (EC 3.1.3.62, 3.1.3.26), encoded by NOEMGP_03165 or NOEMGP_06070 or NOEMGP_13295.
- H2O + Phytate => 6 H+ + Phosphate + (1R,2R,3S,4R,5S,6S)-6-hydroxycyclohexane-1,2,3,4,5-pentayl pentakis(phosphate) in the cytosol. myo-inositol-hexakisphosphate 4-phosphohydrolase (EC 3.1.3.62, 3.1.3.26), encoded by NOEMGP_03165 or NOEMGP_06070 or NOEMGP_13295.

hydroxymethylpyrimidine salvage
- ATP + Toxopyrimidine => H+ + ADP + 4-Amino-5-phosphomethyl-2-methylpyrimidine in the cytosol. ATP:4-amino-5-hydroxymethyl-2-methylpyrimidine 5-phosphotransferase (EC 2.7.1.49), encoded by NOEMGP_09250.
- H+ + ATP + 4-Amino-5-phosphomethyl-2-methylpyrimidine <=> ADP + 4-Amino-2-methyl-5-diphosphomethylpyrimidine in the cytosol. ATP:4-amino-2-methyl-5-phosphomethylpyrimidine phosphotransferase (EC 2.7.4.7), encoded by NOEMGP_09250.

thiamine salvage IV (yeast)
- ATP + Toxopyrimidine => H+ + ADP + 4-Amino-5-phosphomethyl-2-methylpyrimidine in the cytosol. ATP:4-amino-5-hydroxymethyl-2-methylpyrimidine 5-phosphotransferase (EC 2.7.1.49), encoded by NOEMGP_09250.
- H+ + ATP + 4-Amino-5-phosphomethyl-2-methylpyrimidine <=> ADP + 4-Amino-2-methyl-5-diphosphomethylpyrimidine in the cytosol. ATP:4-amino-2-methyl-5-phosphomethylpyrimidine phosphotransferase (EC 2.7.4.7), encoded by NOEMGP_09250.

L-selenocysteine biosynthesis II (archaea and eukaryotes)
- H2O + ATP + Selenide <=> 2 H+ + Phosphate + AMP + Selenophosphate in the cytosol. ATP:selenide, water phosphotransferase (EC 2.7.9.3), encoded by NOEMGP_15960.
- ATP + L-Serine + tRNA(Ser) <=> 2 H+ + AMP + PPi + L-Seryl-tRNA(Ser) in the cytosol. L-Serine:tRNA(Ser) ligase (AMP-forming) (EC 6.1.1.11), encoded by NOEMGP_01990.

iso-bile acids biosynthesis I
- NAD + Lithocholate <=> H+ + NADH + 3-Oxo-5beta-cholanate in the cytosol. 3alpha-Hydroxy-5beta-cholanate:NAD+ oxidoreductase (EC 1.1.1.52), encoded by NOEMGP_04060 or NOEMGP_14435.
- NAD + Deoxycholate <=> H+ + NADH + (5beta,12alpha)-12-hydroxy-3-oxocholan-24-oate in the cytosol. 3alpha-hydroxycholanate dehydrogenase (NAD+) utilizing DCA, encoded by NOEMGP_04060 or NOEMGP_14435.

bile acids 3-O-epimerization
- NAD + Lithocholate <=> H+ + NADH + 3-Oxo-5beta-cholanate in the cytosol. 3alpha-Hydroxy-5beta-cholanate:NAD+ oxidoreductase (EC 1.1.1.52), encoded by NOEMGP_04060 or NOEMGP_14435.
- NAD + Deoxycholate <=> H+ + NADH + (5beta,12alpha)-12-hydroxy-3-oxocholan-24-oate in the cytosol. 3alpha-hydroxycholanate dehydrogenase (NAD+) utilizing DCA, encoded by NOEMGP_04060 or NOEMGP_14435.

L-arginine degradation II (AST pathway)
- 2-Oxoglutarate + N2-Succinyl-L-ornithine <=> L-Glutamate + N-Succinyl-L-glutamate 5-semialdehyde in the cytosol. N2-succinyl-L-ornithine:2-oxoglutarate 5-aminotransferase (EC 2.6.1.81), encoded by NOEMGP_01125 or NOEMGP_12190.

phytosterol biosynthesis (plants)
- S-Adenosyl-L-methionine + Zymosterol => H+ + S-Adenosyl-homocysteine + Fecosterol in the cytosol. S-Adenosyl-L-methionine:zymosterol C-methyltransferase (EC 2.1.1.41), encoded by NOEMGP_10970.
- S-Adenosyl-L-methionine + Cycloartenol => H+ + S-Adenosyl-homocysteine + 24-Methylenecycloartanol in the cytosol. rxn07312 (EC 2.1.1.41), encoded by NOEMGP_10970.

ergosterol biosynthesis I
- S-Adenosyl-L-methionine + Zymosterol => H+ + S-Adenosyl-homocysteine + Fecosterol in the cytosol. S-Adenosyl-L-methionine:zymosterol C-methyltransferase (EC 2.1.1.41), encoded by NOEMGP_10970.
- S-Adenosyl-L-methionine + Cycloartenol => H+ + S-Adenosyl-homocysteine + 24-Methylenecycloartanol in the cytosol. rxn07312 (EC 2.1.1.41), encoded by NOEMGP_10970.

24-epi-campesterol, fucosterol, and clionasterol biosynthesis (diatoms)
- S-Adenosyl-L-methionine + Zymosterol => H+ + S-Adenosyl-homocysteine + Fecosterol in the cytosol. S-Adenosyl-L-methionine:zymosterol C-methyltransferase (EC 2.1.1.41), encoded by NOEMGP_10970.
- S-Adenosyl-L-methionine + Cycloartenol => H+ + S-Adenosyl-homocysteine + 24-Methylenecycloartanol in the cytosol. rxn07312 (EC 2.1.1.41), encoded by NOEMGP_10970.

4-amino-2-methyl-5-diphosphomethylpyrimidine biosynthesis II
- H+ + ATP + 4-Amino-5-phosphomethyl-2-methylpyrimidine <=> ADP + 4-Amino-2-methyl-5-diphosphomethylpyrimidine in the cytosol. ATP:4-amino-2-methyl-5-phosphomethylpyrimidine phosphotransferase (EC 2.7.4.7), encoded by NOEMGP_09250.

UDP-N,N'-diacetylbacillosamine biosynthesis
- 2-Oxoglutarate + UDP-2-acetamido-4-amino-2,4,6-trideoxyglucose <=> L-Glutamate + UDP-2-acetamido-4-dehydro-2,6-dideoxyglucose in the cytosol. UDP-2-acetamido-4-amino-2,4,6-trideoxyglucose:2-oxoglutarate aminotransferase (EC 2.6.1.34, 2.6.1.91), encoded by NOEMGP_04865 or NOEMGP_17075.

CMP-diacetamido-8-epilegionaminic acid biosynthesis
- 2-Oxoglutarate + UDP-2-acetamido-4-amino-2,4,6-trideoxyglucose <=> L-Glutamate + UDP-2-acetamido-4-dehydro-2,6-dideoxyglucose in the cytosol. UDP-2-acetamido-4-amino-2,4,6-trideoxyglucose:2-oxoglutarate aminotransferase (EC 2.6.1.34, 2.6.1.91), encoded by NOEMGP_04865 or NOEMGP_17075.

phenyl adenosylcobamide biosynthesis from adenosylcobinamide-GDP
- alpha-Ribazole + Adenosylcobinamide-GDP <=> H+ + GMP + Calomide in the cytosol. Adenosylcobalamin 5'-phosphate synthase (EC 2.7.8.26), encoded by NOEMGP_03135.
- Adenosylcobinamide-GDP + N1-(5-Phospho-alpha-D-ribosyl)-5-hydroxybenzimidazole => H+ + GMP + Coalpha-[alpha-(5-hydroxybenzimidazolyl)]-Cobeta-adenosylcobamide 5'-phosphate in the cytosol. adenosylcobinamide-GDP ribazoletransferase (EC 2.7.8.26), encoded by NOEMGP_03135.

4-methylphenyl adenosylcobamide biosynthesis from adenosylcobinamide-GDP
- alpha-Ribazole + Adenosylcobinamide-GDP <=> H+ + GMP + Calomide in the cytosol. Adenosylcobalamin 5'-phosphate synthase (EC 2.7.8.26), encoded by NOEMGP_03135.
- Adenosylcobinamide-GDP + N1-(5-Phospho-alpha-D-ribosyl)-5-hydroxybenzimidazole => H+ + GMP + Coalpha-[alpha-(5-hydroxybenzimidazolyl)]-Cobeta-adenosylcobamide 5'-phosphate in the cytosol. adenosylcobinamide-GDP ribazoletransferase (EC 2.7.8.26), encoded by NOEMGP_03135.

adenosylcobalamin biosynthesis from adenosylcobinamide-GDP II
- alpha-Ribazole + Adenosylcobinamide-GDP <=> H+ + GMP + Calomide in the cytosol. Adenosylcobalamin 5'-phosphate synthase (EC 2.7.8.26), encoded by NOEMGP_03135.
- Adenosylcobinamide-GDP + N1-(5-Phospho-alpha-D-ribosyl)-5-hydroxybenzimidazole => H+ + GMP + Coalpha-[alpha-(5-hydroxybenzimidazolyl)]-Cobeta-adenosylcobamide 5'-phosphate in the cytosol. adenosylcobinamide-GDP ribazoletransferase (EC 2.7.8.26), encoded by NOEMGP_03135.

LNT-DEGRADATION
- Phosphate + Lacto-N-biose => N-Acetyl-D-glucosamine + D-Galactose 1-phosphate in the cytosol. beta-D-Galactopyranosyl-(13)-N-acetyl-D-hexosamine:phosphate galactosyltransferase (EC 2.4.1.211), encoded by NOEMGP_15730.
- Phosphate + Lacto-N-biose => D-Galactose 1-phosphate + N-Acetyl-beta-D-glucosamine in the cytosol. beta-D-galactopyranosyl-(1->3)-N-acetyl-D-hexosamine:phosphate galactosyltransferase (EC 2.4.1.211), encoded by NOEMGP_15730.

di-trans,poly-cis-undecaprenyl phosphate biosynthesis
- H2O + Bactoprenyl diphosphate => 2 H+ + Phosphate + Undecaprenylphosphate in the cytosol. Undecaprenyl-diphosphate phosphohydrolase (EC 3.6.1.27), encoded by NOEMGP_10845 or NOEMGP_11455.

mycothiol oxidation
- NAD + 2 Mycothiol <=> H+ + NADH + Mycothione in the cytosol. mycothiol:NAD+ oxidoreductase (EC 1.8.1.15), encoded by NOEMGP_03850 or NOEMGP_05915.
- NADP + 2 Mycothiol <=> H+ + NADPH + Mycothione in the cytosol. mycothiol:NADP+ oxidoreductase (EC 1.8.1.15), encoded by NOEMGP_03850 or NOEMGP_05915.

L-lyxose degradation
- L-ribulose-5-phosphate <=> D-Xylulose5-phosphate in the cytosol. L-ribulose-5-phosphate 4-epimerase (EC 5.1.3.4), encoded by NOEMGP_07845 or NOEMGP_09515.

L-ascorbate degradation I (bacterial, anaerobic)
- L-ribulose-5-phosphate <=> D-Xylulose5-phosphate in the cytosol. L-ribulose-5-phosphate 4-epimerase (EC 5.1.3.4), encoded by NOEMGP_07845 or NOEMGP_09515.

L-ascorbate degradation II (bacterial, aerobic)
- L-ribulose-5-phosphate <=> D-Xylulose5-phosphate in the cytosol. L-ribulose-5-phosphate 4-epimerase (EC 5.1.3.4), encoded by NOEMGP_07845 or NOEMGP_09515.

adenosylcobinamide-GDP biosynthesis from cobyrinate a,c-diamide
- ATP + (R)-1-Aminopropan-2-yl phosphate + Adenosylcobyric acid => H+ + ADP + Phosphate + Adenosyl cobinamide phosphate in the cytosol. adenosylcobyric acid:(R)-1-aminopropan-2-yl phosphate ligase (EC 6.3.1.10), encoded by NOEMGP_03120.
- ATP + Adenosylcobyric acid + 1-Aminopropan-2-ol => H+ + ADP + Phosphate + Adenosyl cobinamide in the cytosol. adenosylcobyric acid:(R)-1-aminopropan-2-ol ligase (ADP-forming) (EC 6.3.1.10), encoded by NOEMGP_03120.

adenosylcobinamideGDP salvage from cobinamide II
- ATP + (R)-1-Aminopropan-2-yl phosphate + Adenosylcobyric acid => H+ + ADP + Phosphate + Adenosyl cobinamide phosphate in the cytosol. adenosylcobyric acid:(R)-1-aminopropan-2-yl phosphate ligase (EC 6.3.1.10), encoded by NOEMGP_03120.
- ATP + Adenosylcobyric acid + 1-Aminopropan-2-ol => H+ + ADP + Phosphate + Adenosyl cobinamide in the cytosol. adenosylcobyric acid:(R)-1-aminopropan-2-ol ligase (ADP-forming) (EC 6.3.1.10), encoded by NOEMGP_03120.

aminopropanol phosphate biosynthesis I
- H+ + L-Threonine phosphate => CO2 + (R)-1-Aminopropan-2-yl phosphate in the cytosol. L-threonine-O-3-phosphate carboxy-lyase (EC 4.1.1.81), encoded by NOEMGP_03115.

candicidin biosynthesis
- Acetyl-CoA + carboxybiotin => Malonyl-CoA + BIOT in the cytosol. Acetyl-CoA carbon-dioxide ligase (EC 2.1.3.15), encoded by NOEMGP_14460.
- Acetyl-CoA + Carboxybiotin-carboxyl-carrier protein => Malonyl-CoA + Holo-[carboxylase] in the cytosol. Acetyl-CoA:carbon-dioxide ligase (ADP-forming) (EC 2.1.3.15), encoded by NOEMGP_14460.

mycobactin biosynthesis
- Malonyl-CoA + ACP => CoA + Malonyl-acyl-carrierprotein- in the cytosol. Malonyl-CoA:[acyl-carrier-protein] S-malonyltransferase (EC 2.3.1.39), encoded by NOEMGP_14430.

fatty acid biosynthesis (plant mitochondria)
- Malonyl-CoA + ACP => CoA + Malonyl-acyl-carrierprotein- in the cytosol. Malonyl-CoA:[acyl-carrier-protein] S-malonyltransferase (EC 2.3.1.39), encoded by NOEMGP_14430.

mupirocin biosynthesis
- Malonyl-CoA + ACP => CoA + Malonyl-acyl-carrierprotein- in the cytosol. Malonyl-CoA:[acyl-carrier-protein] S-malonyltransferase (EC 2.3.1.39), encoded by NOEMGP_14430.

bryostatin biosynthesis
- Malonyl-CoA + ACP => CoA + Malonyl-acyl-carrierprotein- in the cytosol. Malonyl-CoA:[acyl-carrier-protein] S-malonyltransferase (EC 2.3.1.39), encoded by NOEMGP_14430.

pederin biosynthesis
- Malonyl-CoA + ACP => CoA + Malonyl-acyl-carrierprotein- in the cytosol. Malonyl-CoA:[acyl-carrier-protein] S-malonyltransferase (EC 2.3.1.39), encoded by NOEMGP_14430.

PWY-8438
- Malonyl-CoA + ACP => CoA + Malonyl-acyl-carrierprotein- in the cytosol. Malonyl-CoA:[acyl-carrier-protein] S-malonyltransferase (EC 2.3.1.39), encoded by NOEMGP_14430.

hydrogen oxidation II (aerobic, NAD)
- NAD + H2 <=> H+ + NADH in the cytosol. Hydrogen:NAD+ oxidoreductase (EC 1.12.1.2), encoded by NOEMGP_00145.

hydrogen production II
- NAD + H2 <=> H+ + NADH in the cytosol. Hydrogen:NAD+ oxidoreductase (EC 1.12.1.2), encoded by NOEMGP_00145.

PYR-ACCOA-FROX
- CO2 + H+ + Acetyl-CoA + 2 Reducedferredoxin <=> Pyruvate + CoA + 2 Oxidizedferredoxin in the cytosol. pyruvate ferredoxin oxidoreductase (EC 1.2.7.1), encoded by NOEMGP_03035.

starch degradation IV
- H2O + Cyclomaltodextrin <=> Maltodextrin in the cytosol. Cyclomaltodextrin dextrin-hydrolase (decyclizing) (EC 3.2.1.54, 3.2.1.12, 3.2.1.13), encoded by NOEMGP_12705.

queuosine biosynthesis
- Base Q + tRNA guanine <=> H+ + Guanine + tRNA queuine in the cytosol. tRNA-guanine:queuine tRNA-ribosyltransferase (EC 2.4.2.29), encoded by NOEMGP_08450.

queuosine biosynthesis III (queuosine salvage)
- Base Q + tRNA guanine <=> H+ + Guanine + tRNA queuine in the cytosol. tRNA-guanine:queuine tRNA-ribosyltransferase (EC 2.4.2.29), encoded by NOEMGP_08450.

phospholipid remodeling (phosphatidylcholine, yeast)
- 1,2-Diacyl-sn-glycerol + Phospholipid <=> Triglyceride + Lysophospholipid in the cytosol. Phospholipid:1,2-diacyl-sn-glycerol O-acyltransferase (EC 2.3.1.158), encoded by NOEMGP_06185 or NOEMGP_14400 or NOEMGP_21505 or NOEMGP_22210.

diacylglycerol and triacylglycerol biosynthesis
- 1,2-Diacyl-sn-glycerol + Phospholipid <=> Triglyceride + Lysophospholipid in the cytosol. Phospholipid:1,2-diacyl-sn-glycerol O-acyltransferase (EC 2.3.1.158), encoded by NOEMGP_06185 or NOEMGP_14400 or NOEMGP_21505 or NOEMGP_22210.

polymyxin resistance
- L-Glutamate + UDP-L-Ara4O <=> 2-Oxoglutarate + UDP-L-Ara4N in the cytosol. rxn07474 (EC 2.6.1.92, 2.6.1.87), encoded by NOEMGP_17780.

glycogen biosynthesis II (from UDP-D-Glucose)
- branching glycogen => Glycogen in the cytosol. 1,4-alpha-glucan branching enzyme (glycogen -> bglycogen) (EC 2.4.1.18), encoded by NOEMGP_13535 or NOEMGP_15540.
- Amylose <=> Glycogen in the cytosol. 1,4-alpha-glucan branching enzyme (EC 2.4.1.18), encoded by NOEMGP_13535 or NOEMGP_15540.

D-galactarate degradation I
- ATP + Glycerate => H+ + ADP + 2-Phospho-D-glycerate in the cytosol. ATP:(R)-glycerate 2-phosphotransferase (EC 2.7.1.31), encoded by NOEMGP_14315.

D-glucarate degradation I
- ATP + Glycerate => H+ + ADP + 2-Phospho-D-glycerate in the cytosol. ATP:(R)-glycerate 2-phosphotransferase (EC 2.7.1.31), encoded by NOEMGP_14315.

2-O-alpha-mannosyl-D-glycerate degradation
- ATP + Glycerate => H+ + ADP + 2-Phospho-D-glycerate in the cytosol. ATP:(R)-glycerate 2-phosphotransferase (EC 2.7.1.31), encoded by NOEMGP_14315.

pyruvate to cytochrome bo oxidase electron transfer
- Pyruvate + H2O + Ubiquinone-8 => CO2 + Acetate + Ubiquinol-8 in the cytosol. pyruvic (cytochrome b1) dehydrogenase (EC 1.2.5.1, 1.2.2.2), encoded by NOEMGP_08395 or NOEMGP_08555 or NOEMGP_13020 or NOEMGP_13055 or NOEMGP_20030.

pyruvate to cytochrome bd oxidase electron transfer
- Pyruvate + H2O + Ubiquinone-8 => CO2 + Acetate + Ubiquinol-8 in the cytosol. pyruvic (cytochrome b1) dehydrogenase (EC 1.2.5.1, 1.2.2.2), encoded by NOEMGP_08395 or NOEMGP_08555 or NOEMGP_13020 or NOEMGP_13055 or NOEMGP_20030.

acetoin degradation
- NAD + CoA + ACTN => H+ + NADH + Acetyl-CoA + Acetaldehyde in the cytosol. acetyl-CoA:acetoin O-acetyltransferase (EC 2.3.1.190), encoded by NOEMGP_03850 or NOEMGP_05915.

L-malate degradation I
- H+ + L-Malate => CO2 + L-Lactate in the cytosol. malolactic enzyme (EC 4.1.1.101), encoded by NOEMGP_00400.

trans-4-hydroxy-L-proline degradation I
- (2R)-2-hydroxy-4-oxopentanedioate <=> Pyruvate + Glyoxalate in the cytosol. D-4-Hydroxy-2-oxoglutarate glyoxylate-lyase (EC 4.1.1.112, 4.1.1.3, 7.2.4.2), encoded by NOEMGP_03755 or NOEMGP_09870 or NOEMGP_18310 or NOEMGP_12775.

hydrogen production I
- 3 H+ + NADH + 2 Reducedferredoxin => NAD + 2 H2 + 2 Oxidizedferredoxin in the cytosol. electron bifurcating hydrogenase (NAD, ferredoxin) (EC 1.12.1.4), encoded by (NOEMGP_00140 or NOEMGP_06360) and NOEMGP_00145.

iso-bile acids biosynthesis II
- NADP + Lithocholate <=> H+ + NADPH + 3-Oxo-5beta-cholanate in the cytosol. lithocholate dehydrogenase (EC 1.1.1.392), encoded by NOEMGP_04060 or NOEMGP_14435.
- NADP + Deoxycholate <=> H+ + NADPH + (5beta,12alpha)-12-hydroxy-3-oxocholan-24-oate in the cytosol. 3alpha-hydroxycholanate dehydrogenase (NADP+) utilizing DCA (EC 1.1.1.392), encoded by NOEMGP_04060 or NOEMGP_14435.

acetate formation from acetyl-CoA (succinate)
- Acetyl-CoA + Succinate <=> Acetate + Succinyl-CoA in the cytosol. RXN-8807 (EC 2.8.3.18), encoded by NOEMGP_04800 or NOEMGP_09485 or NOEMGP_10710 or NOEMGP_14220 or NOEMGP_16735 or NOEMGP_20165 or NOEMGP_21960.

L-alanine biosynthesis III
- L-Cysteine + a [ThiI sulfur-carrier protein]-L-cysteine => L-Alanine + a ThiI persulfide in the cytosol. RXN-9787 (EC 2.8.1.7), encoded by NOEMGP_18350 or NOEMGP_21755.
- 2 Reducedferredoxin + a ThiI persulfide + Adenylated-ThiS-Proteins => AMP + 2 Oxidizedferredoxin + a [ThiI sulfur-carrier protein]-L-cysteine + C-terminal Gly-NH-CH(2)-C(O)SH residue in the cytosol. RXN-9788 (EC 2.8.1.7), encoded by NOEMGP_18350 or NOEMGP_21755.

molybdopterin biosynthesis
- L-Cysteine + a [ThiI sulfur-carrier protein]-L-cysteine => L-Alanine + a ThiI persulfide in the cytosol. RXN-9787 (EC 2.8.1.7), encoded by NOEMGP_18350 or NOEMGP_21755.
- 2 Reducedferredoxin + a ThiI persulfide + Adenylated-ThiS-Proteins => AMP + 2 Oxidizedferredoxin + a [ThiI sulfur-carrier protein]-L-cysteine + C-terminal Gly-NH-CH(2)-C(O)SH residue in the cytosol. RXN-9788 (EC 2.8.1.7), encoded by NOEMGP_18350 or NOEMGP_21755.

[2Fe-2S] iron-sulfur cluster biosynthesis
- L-Cysteine + a [ThiI sulfur-carrier protein]-L-cysteine => L-Alanine + a ThiI persulfide in the cytosol. RXN-9787 (EC 2.8.1.7), encoded by NOEMGP_18350 or NOEMGP_21755.
- 2 Reducedferredoxin + a ThiI persulfide + Adenylated-ThiS-Proteins => AMP + 2 Oxidizedferredoxin + a [ThiI sulfur-carrier protein]-L-cysteine + C-terminal Gly-NH-CH(2)-C(O)SH residue in the cytosol. RXN-9788 (EC 2.8.1.7), encoded by NOEMGP_18350 or NOEMGP_21755.

tRNA-uridine 2-thiolation and selenation (bacteria)
- L-Cysteine + a [ThiI sulfur-carrier protein]-L-cysteine => L-Alanine + a ThiI persulfide in the cytosol. RXN-9787 (EC 2.8.1.7), encoded by NOEMGP_18350 or NOEMGP_21755.
- 2 Reducedferredoxin + a ThiI persulfide + Adenylated-ThiS-Proteins => AMP + 2 Oxidizedferredoxin + a [ThiI sulfur-carrier protein]-L-cysteine + C-terminal Gly-NH-CH(2)-C(O)SH residue in the cytosol. RXN-9788 (EC 2.8.1.7), encoded by NOEMGP_18350 or NOEMGP_21755.

bis(guanylyl molybdopterin) cofactor sulfurylation
- L-Cysteine + a [ThiI sulfur-carrier protein]-L-cysteine => L-Alanine + a ThiI persulfide in the cytosol. RXN-9787 (EC 2.8.1.7), encoded by NOEMGP_18350 or NOEMGP_21755.
- 2 Reducedferredoxin + a ThiI persulfide + Adenylated-ThiS-Proteins => AMP + 2 Oxidizedferredoxin + a [ThiI sulfur-carrier protein]-L-cysteine + C-terminal Gly-NH-CH(2)-C(O)SH residue in the cytosol. RXN-9788 (EC 2.8.1.7), encoded by NOEMGP_18350 or NOEMGP_21755.

cytidylyl molybdenum cofactor sulfurylation
- L-Cysteine + a [ThiI sulfur-carrier protein]-L-cysteine => L-Alanine + a ThiI persulfide in the cytosol. RXN-9787 (EC 2.8.1.7), encoded by NOEMGP_18350 or NOEMGP_21755.
- 2 Reducedferredoxin + a ThiI persulfide + Adenylated-ThiS-Proteins => AMP + 2 Oxidizedferredoxin + a [ThiI sulfur-carrier protein]-L-cysteine + C-terminal Gly-NH-CH(2)-C(O)SH residue in the cytosol. RXN-9788 (EC 2.8.1.7), encoded by NOEMGP_18350 or NOEMGP_21755.

incomplete reductive TCA cycle
- CO2 + H+ + Succinyl-CoA + 2 Reducedferredoxin <=> 2-Oxoglutarate + CoA + 2 Oxidizedferredoxin in the cytosol. 2-oxoglutarate synthase (EC 1.2.7.3, 1.2.7.9), no gene assigned.

5,6-dimethylbenzimidazole biosynthesis II (anaerobic)
- NADH + S-Adenosyl-L-methionine + AIR => H+ + NH3 + Phosphate + NAD + L-Methionine + Formate + 5'-Deoxyadenosine + 5-hydroxybenzimidazole in the cytosol. 5-hydroxybenzimidazole synthase (EC 4.1.99.23), encoded by NOEMGP_12440.

PWY-8095
- NADH + S-Adenosyl-L-methionine + AIR => H+ + NH3 + Phosphate + NAD + L-Methionine + Formate + 5'-Deoxyadenosine + 5-hydroxybenzimidazole in the cytosol. 5-hydroxybenzimidazole synthase (EC 4.1.99.23), encoded by NOEMGP_12440.

PWY-8096
- NADH + S-Adenosyl-L-methionine + AIR => H+ + NH3 + Phosphate + NAD + L-Methionine + Formate + 5'-Deoxyadenosine + 5-hydroxybenzimidazole in the cytosol. 5-hydroxybenzimidazole synthase (EC 4.1.99.23), encoded by NOEMGP_12440.

PWY-8097
- NADH + S-Adenosyl-L-methionine + AIR => H+ + NH3 + Phosphate + NAD + L-Methionine + Formate + 5'-Deoxyadenosine + 5-hydroxybenzimidazole in the cytosol. 5-hydroxybenzimidazole synthase (EC 4.1.99.23), encoded by NOEMGP_12440.

NADP-RED-FD-NADH
- H+ + NADH + 2 NADP + 2 Reducedferredoxin => NAD + 2 NADPH + 2 Oxidizedferredoxin in the cytosol. Coupled NADP reduction via ferredoxin and NADH (Nfn) (EC 1.6.1.4), encoded by NOEMGP_22225.

NA-TRANSLOCATING-RNF
- H+ [cytosol] + NAD [cytosol] + 2 Na+ [cytosol] + 2 Reducedferredoxin [cytosol] => NADH [cytosol] + 2 Na+ [extracellular space] + 2 Oxidizedferredoxin [cytosol]. Na(+)-translocating ferredoxin:NAD(+) oxidoreductase complex, encoded by NOEMGP_05170 and NOEMGP_05175 and NOEMGP_05185 and NOEMGP_05190.

LDH-ETF-PWY
- 2 NAD + L-Lactate + 2 Reducedferredoxin => Pyruvate + 2 NADH + 2 Oxidizedferredoxin in the cytosol. LDH-Etf complex (electron bifurcating) (EC 1.3.1.110), encoded by NOEMGP_05255 and NOEMGP_10620.
- 2 NAD + D-Lactate + 2 Reducedferredoxin => Pyruvate + 2 NADH + 2 Oxidizedferredoxin in the cytosol. LDH-Etf complex (electron bifurcating) (EC 1.3.1.110), encoded by NOEMGP_05255 and NOEMGP_10620.

trehalose biosynthesis V
- Glycogen + H2O => Maltose + Amylotriose in the extracellular space. debranching enzyme, glycogen α-1,6-glucanohydrolase (EC 3.2.1.68), encoded by NOEMGP_15885 or NOEMGP_18115.